SRR9220362.asm1 (Gibbons-Lab/2021_microbiome_course_data): Transport, extracellular
Organism: an organism or community that the file does not name
45 reactions and 28 genes.
The model file names no subsystems; reactions are grouped by the subsystem or pathway that their identifiers have in BiGG, VMH, KEGG or MetaCyc, so a group may be only a fragment of its pathway.

1. Assumed Passive Diffusion into Extracellular Space (12PPDRte)
   (R)-Propane-1,2-diol [cytosol] ⇌ (R)-Propane-1,2-diol [extracellular space]

2. L arabinitol transport via passive diffusion (ABTt)
   L Arabinitol [extracellular space] ⇌ L Arabinitol [cytosol]

3. 4 aminobutyrate reversible transport in via proton symport (ABUTt2r)
   4-Aminobutanoate [extracellular space] + H+ [extracellular space] → 4-Aminobutanoate [cytosol] + H+ [cytosol]
   Genes: k141_14_58

4. Acetaldehyde reversible transport (ACALDt)
   Acetaldehyde [extracellular space] ⇌ Acetaldehyde [cytosol]
   Genes: none (spontaneous)

5. N-acetyl-D-mannosamine transport via PTS (ACMANApts)
   N-Acetyl-D-mannosamine [extracellular space] + Phosphoenolpyruvate [cytosol] → N-Acetyl-D-mannosamine 6-phosphate [cytosol] + Pyruvate [cytosol]
   Genes: k141_16_154

6. N-acetylneuraminate proton symport (ACNAMt2)
   N-Acetylneuraminate [extracellular space] + H+ [extracellular space] → N-Acetylneuraminate [cytosol] + H+ [cytosol]
   Genes: k141_7_8

7. 2 oxoglutarate reversible transport via symport (AKGt2r)
   2-Oxoglutarate [extracellular space] + H+ [extracellular space] → 2-Oxoglutarate [cytosol] + H+ [cytosol]
   Genes: k141_16_309 or k141_5_121

8. L alanine reversible transport via proton symport (ALAt2r)
   L-Alanine [extracellular space] + H+ [extracellular space] → L-Alanine [cytosol] + H+ [cytosol]
   Genes: k141_16_57

9. Alanine-Sodium symporter (ALAt4)
   L-Alanine [extracellular space] + Sodium [extracellular space] → L-Alanine [cytosol] + Sodium [cytosol]
   Genes: k141_16_57 or k141_5_22

10. L arganine reversible transport via proton symport (ARGt2r)
   L-Arginine [extracellular space] + H+ [extracellular space] → L-Arginine [cytosol] + H+ [cytosol]
   Genes: k141_14_58 or k141_5_22

11. ARGtiDF (ARGt5r)
   L-Arginine [extracellular space] ⇌ L-Arginine [cytosol]
   Genes: k141_16_284 or k141_5_22

12. Benzoate transport (diffusion) (BZt)
   Benzoate [extracellular space] ⇌ Benzoate [cytosol]
   Genes: none (spontaneous)

13. CO2 transporter via diffusion (CO2t)
   CO2 [extracellular space] ⇌ CO2 [cytosol]
   Genes: none (spontaneous)

14. Deoxyribose transport via ABC system (DRIBabc)
   ATP [cytosol] + Deoxyribose [extracellular space] + H2O [cytosol] → ADP [cytosol] + Deoxyribose [cytosol] + H+ [cytosol] + Phosphate [cytosol]
   Genes: k141_5_138 and k141_5_139 and k141_5_141

15. Ethanolamine transport via diffusion  extracellular (ETHAt)
   Ethanolamine [extracellular space] ⇌ Ethanolamine [cytosol]

16. Iron  II  transport (FE2t)
   Fe2+ [extracellular space] → Fe2+ [cytosol]
   Genes: k141_5_170 or k141_5_368

17. Fructose transport via PEP:Pyr PTS (f6p generating) (FRUpts2)
   D-Fructose [extracellular space] + Phosphoenolpyruvate [cytosol] → D-Fructose 6-phosphate [cytosol] + Pyruvate [cytosol]
   Genes: k141_16_150

18. Glycoaldehydye reversible transport (GCALDt)
   Glycolaldehyde [extracellular space] ⇌ Glycolaldehyde [cytosol]

19. Glyceraldehyde facilitated diffusion (GLYALDt)
   D-Glyceraldehyde [extracellular space] ⇌ D-Glyceraldehyde [cytosol]
   Genes: k141_14_6

20. Glycolate transport via diffusion (GLYCLTt)
   Glycolate [extracellular space] ⇌ Glycolate [cytosol]

21. Glycerol transport via channel (GLYCt)
   Glycerol [cytosol] ⇌ Glycerol [extracellular space]
   Genes: k141_14_6

22. Glycine reversible transport via proton symport (GLYt2r)
   Glycine [extracellular space] + H+ [extracellular space] → Glycine [cytosol] + H+ [cytosol]
   Genes: k141_16_49 or k141_16_57

23. Guanine reversible transport via proton symport (GUAt2r)
   Guanine [extracellular space] + H+ [extracellular space] → Guanine [cytosol] + H+ [cytosol]
   Genes: k141_16_270

24. H2O transport via diffusion (H2Ot)
   H2O [extracellular space] ⇌ H2O [cytosol]
   Genes: k141_14_6 (can also be spontaneous)

25. Hypoxanthine reversible transport via proton symport (HXANt2r)
   H+ [extracellular space] + Hypoxanthine [extracellular space] → H+ [cytosol] + Hypoxanthine [cytosol]
   Genes: k141_16_270

26. Potassium reversible transport  via proton symport (Kt2r)
   H+ [extracellular space] + Potassium [extracellular space] → H+ [cytosol] + Potassium [cytosol]
   Genes: k141_5_501 or k141_5_502

27. L lysine reversible transport via proton symport (LYSt2r)
   H+ [extracellular space] + L-Lysine [extracellular space] → H+ [cytosol] + L-Lysine [cytosol]
   Genes: k141_14_58

28. LYStiDF (LYSt5r)
   L-Lysine [extracellular space] ⇌ L-Lysine [cytosol]
   Genes: k141_14_58 or k141_16_284 or k141_5_22

29. Maltotetraose transport via ABC system (MALTTTRabc), EC 3.6.3
   ATP [cytosol] + H2O [cytosol] + Maltotetraose [extracellular space] → ADP [cytosol] + H+ [cytosol] + Maltotetraose [cytosol] + Phosphate [cytosol]
   Genes: k141_22_27 and k141_22_28

30. Maltose transport in via proton symport (MALTt2)
   H+ [extracellular space] + Maltose [extracellular space] → H+ [cytosol] + Maltose [cytosol]
   Genes: k141_7_8

31. D mannose transport in via proton symport (MANt2)
   H+ [extracellular space] + D-Mannose [extracellular space] → H+ [cytosol] + D-Mannose [cytosol]
   Genes: k141_7_8

32. Sodium proton antiporter  HNA is 11 (NAt3_1)
   H+ [extracellular space] + Sodium [cytosol] → H+ [cytosol] + Sodium [extracellular space]
   Genes: k141_11_12 or k141_16_51 or k141_5_147

33. Nicotinamide acid uptake (NCAMUP)
   Nicotinamide [extracellular space] ⇌ Nicotinamide [cytosol]

34. Ammonia reversible transport (NH4t)
   Ammonium [extracellular space] ⇌ Ammonium [cytosol]
   Genes: k141_16_86

35. Octadecenoate  n C181  transport in via uniport (OCDCEAt)
   Octadecenoate (n-C18:1) [extracellular space] ⇌ Octadecenoate (n-C18:1) [cytosol]

36. Ornithine transport via diffusion (ORNt)
   Ornithine [extracellular space] ⇌ Ornithine [cytosol]
   Genes: k141_16_284 or k141_5_22

37. Orntithine reversible transport in via proton symport (ORNt2r)
   H+ [extracellular space] + Ornithine [extracellular space] → H+ [cytosol] + Ornithine [cytosol]
   Genes: k141_14_58

38. Heme transport (PHEMEt)
   Protoheme [extracellular space] ⇌ Protoheme [cytosol]

39. L proline reversible transport via proton symport (PROt2r)
   H+ [extracellular space] + L-Proline [extracellular space] → H+ [cytosol] + L-Proline [cytosol]
   Genes: k141_16_49 or k141_21_41 or k141_5_121

40. Na+/Proline-L symporter (PROt4)
   Sodium [extracellular space] + L-Proline [extracellular space] → Sodium [cytosol] + L-Proline [cytosol]
   Genes: k141_21_41

41. Pyruvate transport in via proton symport (PYRt2)
   H+ [extracellular space] + Pyruvate [extracellular space] → H+ [cytosol] + Pyruvate [cytosol]
   Genes: k141_8_45

42. Spermidine transport in via proton antiport (SPMDt3i)
   H+ [extracellular space] + Spermidine [cytosol] → H+ [cytosol] + Spermidine [extracellular space]

43. Sucrose transport in via proton symport (SUCRt2)
   H+ [extracellular space] + Sucrose [extracellular space] → H+ [cytosol] + Sucrose [cytosol]
   Genes: k141_7_8

44. Uracil transport via facilated diffusion (URAt)
   Uracil [extracellular space] ⇌ Uracil [cytosol]
   Genes: k141_5_180

45. Urea transport via facilitate diffusion (UREAt)
   Urea [extracellular space] ⇌ Urea [cytosol]
   Genes: k141_14_6

Genes: k141_14_58, k141_16_154, k141_7_8, k141_16_309, k141_5_121, k141_16_57, k141_5_22, k141_16_284, k141_5_138, k141_5_139, k141_5_141, k141_5_170, k141_5_368, k141_16_150, k141_14_6, k141_16_49, k141_16_270, k141_5_501, k141_5_502, k141_22_27, k141_22_28, k141_11_12, k141_16_51, k141_5_147, k141_16_86, k141_21_41, k141_8_45, k141_5_180